Vitamin B12 metabolism in Enterococcus faecium E0269
Subsystem of AGORA2 Enterococcus faecium E0269, a genome-scale metabolic model of Enterococcus faecium E0269, version 2.01. It holds 6 reactions.

- ATP + Cobinamide + proton <-> Adenosyl cobinamide + triphosphate(5-) in the cytosol. Cobinamide adenyltransferase (EC 2.5.1.17), no gene assigned.
- Adenosyl cobinamide + ATP -> Adenosyl cobinamide phosphate + ADP + proton in the cytosol. Adenosyl cobinamide kinase (EC 2.7.1.156), no gene assigned.
- Adenosyl cobinamide phosphate + GTP + proton -> Adenosine-GDP-cobinamide + Diphosphate in the cytosol. Adenosyl cobinamide phosphate guanyltransferase (EC 2.7.1.156), no gene assigned.
- Adenosine-GDP-cobinamide + N1-(alpha-D-ribosyl)-5,6-dimethylbenzimidazole -> Adenosylcobalamin + GMP + proton in the cytosol. Adenosylcobalamin 5-phosphate synthase (EC 3.1.3.73), no gene assigned.
- 2 S-Adenosyl-L-methionine + Coproporphyrinogen III -> 2 Carbon dioxide + 2 5-Deoxyadenosine + 2 L-methionine + Protoporphyrinogen IX in the cytosol. Oxygen Independent coproporphyrinogen-III oxidase (EC 1.3.99.22), no gene assigned.
- N1-(5-Phospho-alpha-D-ribosyl)-5,6-dimethylbenzimidazole + Water -> hydrogenphosphate + N1-(alpha-D-ribosyl)-5,6-dimethylbenzimidazole in the cytosol. alpha-ribazole 5-phosphate phosphatase (EC 3.1.3.-), no gene assigned.